Fatty acid biosynthesis in Campylobacter jejuni 32488
Subsystem of 1338035.3 (emmamglass/PATHGENN), a genome-scale metabolic model of Campylobacter jejuni 32488. It holds 38 reactions and 11 genes.
The model file names no subsystems; reactions are grouped by the subsystem or pathway that their identifiers have in BiGG, VMH, KEGG or MetaCyc, so a group may be only a fragment of its pathway.
The model names genes by KEGG entries, such as cju:C8J_0418. These are probably homologs, not this organism's own genes.

reaction | equation | compartment | EC | gene rule | PMID
rxn38011_c: ACCOACr | ATP + Acetyl-CoA + H2CO3 → ADP + Phosphate + H+ + Malonyl-CoA | cytosol | 6.4.1.2 | cje:Cj0127c or cje:Cj1291c or cju:C8J_0418 or cjer:H730_07400 | -
rxn30156_c: FabD | Malonyl-CoA + ACP + H+ ⇌ Malonyl-acyl-carrierprotein- + CoA | cytosol | 2.3.1.39, 2.3.1.85, 2.3.1.86 | cje:Cj0116 | -
rxn38482_c: 3-oxo-hexanoyl-[acyl-carrier protein] synthase | Butyryl-ACP + Malonyl-acyl-carrierprotein- ⇌ 3-Oxohexanoyl-[acp] + CO2 + ACP | cytosol | 2.3.1.179, 2.3.1.180, 2.3.1.41 | cjz:M635_06555 | -
rxn38484_c: 3-Hydroxyhexanoyl-[Acyl-Carrier Protein] Reductase | D-3-Hydroxyhexanoyl-[acp] + NADP ⇌ NADPH + 3-Oxohexanoyl-[acp] | cytosol | 1.1.1.100, 2.3.1.85, 2.3.1.86 | pmx:PERMA_1399 or cjs:CJS3_0424 or ccol:BN865_08040c | -
rxn31276_c: 3-oxoacyl-[acyl-carrier-protein] synthase | Myristoyl-ACP + Malonyl-acyl-carrierprotein- ⇌ 3-oxohexadecanoyl-acp + CO2 + ACP | cytosol | 2.3.1.179, 2.3.1.180, 2.3.1.41 | cjz:M635_06555 | -
rxn31257_c: (3R)-3-Hydroxypalmitoyl-[acyl-carrier-protein]:NADP+ oxidoreductase | R-3-hydroxypalmitoyl-acyl-carrierprotein- + NADP + 2 H+ ⇌ NADPH + 3-oxohexadecanoyl-acp | cytosol | 1.1.1.100, 2.3.1.85, 2.3.1.86 | pmx:PERMA_1399 or cjs:CJS3_0424 or ccol:BN865_08040c | -
rxn38486_c: 3-oxo-decanoyl-[acyl-carrier protein] synthase | Octanoyl-ACP + Malonyl-acyl-carrierprotein- ⇌ 3-oxodecanoyl-acp + CO2 + ACP | cytosol | 2.3.1.179, 2.3.1.180, 2.3.1.41 | cjz:M635_06555 | -
rxn31255_c: (3R)-3-Hydroxydecanoyl-[acyl-carrier-protein]:NADP+ oxidoreductase | (R)-3-Hydroxydecanoyl-[acyl-carrier protein] + NADP ⇌ NADPH + H+ + 3-oxodecanoyl-acp | cytosol | 1.1.1.100, 2.3.1.85, 2.3.1.86 | pmx:PERMA_1399 or cjs:CJS3_0424 or ccol:BN865_08040c | -
rxn38490_c: Beta-Ketoacyl-Acp Synthetase | Dodecanoyl-ACP + Malonyl-acyl-carrierprotein- ⇌ 3-oxotetradecanoyl-acp + CO2 + ACP | cytosol | 2.3.1.179, 2.3.1.180, 2.3.1.41 | cjz:M635_06555 | -
rxn38492_c: 3-Oxo-Meristoyl-[Acyl-Carrier Protein] Reductase | NADP + HMA ⇌ NADPH + 3-oxotetradecanoyl-acp | cytosol | 1.1.1.100, 2.3.1.85, 2.3.1.86 | pmx:PERMA_1399 or cjs:CJS3_0424 or ccol:BN865_08040c | -
rxn38485_c: 3-oxo-octanoyl-[acyl-carrier protein] synthase | Hexanoyl-ACP + H+ + Malonyl-acyl-carrierprotein- ⇌ 3-oxooctanoyl-acp + CO2 + ACP | cytosol | 2.3.1.179, 2.3.1.180, 2.3.1.41 | cjz:M635_06555 | -
rxn31256_c: (3R)-3-Hydroxyoctanoyl-[acyl-carrier-protein]:NADP+ oxidoreductase | (R)-3-Hydroxyoctanoyl-[acyl-carrier protein] + NADP ⇌ NADPH + H+ + 3-oxooctanoyl-acp | cytosol | 1.1.1.100, 2.3.1.85, 2.3.1.86 | pmx:PERMA_1399 or cjs:CJS3_0424 or ccol:BN865_08040c | -
rxn37965_c: Acetoacetyl-[Acyl-Carrier Protein] Synthase | Acetyl-ACP + Malonyl-acyl-carrierprotein- ⇌ Acetoacetyl-ACP + CO2 + ACP | cytosol | 2.3.1.179, 2.3.1.180, 2.3.1.41 | cjz:M635_06555 | -
rxn31254_c: (3R)-3-Hydroxybutanoyl-[acyl-carrier protein]:NADP+ oxidoreductase | (R)-3-Hydroxybutanoyl-[acyl-carrier protein] + NADP ⇌ NADPH + Acetoacetyl-ACP | cytosol | 1.1.1.100, 2.3.1.85, 2.3.1.86 | pmx:PERMA_1399 or cjs:CJS3_0424 or ccol:BN865_08040c | -
rxn38487_c: 3-oxo-dodecanoyl-[acyl-carrier protein] synthase | Decanoyl-ACP + Malonyl-acyl-carrierprotein- ⇌ 3-oxododecanoyl-acp + CO2 + ACP | cytosol | 2.3.1.179, 2.3.1.180, 2.3.1.41 | cjz:M635_06555 | -
rxn38489_c: 3-Oxo-Dodecanoyl-[Acyl-Carrier Protein] Reductase | D-3-Hydroxydodecanoyl-[acp] + NADP ⇌ NADPH + 3-oxododecanoyl-acp | cytosol | 1.1.1.100, 2.3.1.85, 2.3.1.86 | pmx:PERMA_1399 or cjs:CJS3_0424 or ccol:BN865_08040c | -
rxn30096_c: 3-Oxoacyl-[Acyl-Carrier-Protein] Synthase Homolog | hexadecanoyl-acp + H+ + Malonyl-acyl-carrierprotein- ⇌ 3-Oxostearoyl-[acp] + CO2 + ACP | cytosol | 2.3.1.-, 2.3.1.179, 2.3.1.41 | cjz:M635_06555 | -
rxn31323_c: Fatty-Acid Synthase | (R)-3-Hydroxyoctanoyl-[acyl-carrier protein] ⇌ (2E)-Octenoyl-[acp] + H2O | cytosol | 2.3.1.85, 2.3.1.86, 4.2.1.58 | cjm:CJM1_0257 | -
rxn34718_c: Enoyl-[Acyl-Carrier-Protein] Reductase (Nadph) (N-C8:0) | NADPH + H+ + (2E)-Octenoyl-[acp] ⇌ NADP + Octanoyl-ACP | cytosol | 1.3.1.10, 1.3.1.39, 2.3.1.85 | cje:Cj1400c | -
rxn25746_c: Trans Oct-2-Enoyl-[Acp] Reductase | NAD + Octanoyl-ACP ⇌ NADH + H+ + (2E)-Octenoyl-[acp] | cytosol | 1.3.1.9, 2.3.1.86 | cje:Cj1400c | -
rxn31322_c: Fatty-Acid Synthase | D-3-Hydroxyhexanoyl-[acp] ⇌ (2E)-Hexenoyl-[acp] + H2O | cytosol | 2.3.1.85, 2.3.1.86, 4.2.1.58 | cjm:CJM1_0257 | -
rxn34717_c: Enoyl-[Acyl-Carrier-Protein] Reductase (Nadph) (N-C6:0) | NADPH + H+ + (2E)-Hexenoyl-[acp] ⇌ NADP + Hexanoyl-ACP | cytosol | 1.3.1.10, 1.3.1.39, 2.3.1.85 | cje:Cj1400c | -
rxn25745_c: Trans Hex-2-Enoyl-[Acp]-Reductase | NAD + Hexanoyl-ACP ⇌ NADH + H+ + (2E)-Hexenoyl-[acp] | cytosol | 1.3.1.9, 2.3.1.86 | cje:Cj1400c | -
rxn31324_c: Fatty-Acid Synthase | (R)-3-Hydroxydecanoyl-[acyl-carrier protein] ⇌ (2E)-Decenoyl-[acp] + H2O + H+ | cytosol | 2.3.1.85, 2.3.1.86, 4.2.1.58 | cjm:CJM1_0257 | -
rxn31272_c: 2enoyl-acp reductase (c10:0) | NAD + Decanoyl-ACP ⇌ NADH + 2 H+ + (2E)-Decenoyl-[acp] | cytosol | 1.3.1.9, 2.3.1.86 | cje:Cj1400c | -
rxn34709_c: Enoyl-[Acyl-Carrier-Protein] Reductase (Nadph) (N-C10:0) | NADPH + 2 H+ + (2E)-Decenoyl-[acp] ⇌ NADP + Decanoyl-ACP | cytosol | 1.3.1.10, 2.3.1.85 | cje:Cj1400c | -
rxn31321_c: Crotonoyl-[Acyl-Carrier-Protein] Hydratase | (R)-3-Hydroxybutanoyl-[acyl-carrier protein] ⇌ But-2-enoyl-[acyl-carrier protein] + H2O | cytosol | 4.2.1.58 | cjm:CJM1_0257 | -
rxn31253_c: 2enoyl-acp reductase (c4:0) | NAD + Butyryl-ACP ⇌ NADH + 2 H+ + But-2-enoyl-[acyl-carrier protein] | cytosol | 1.3.1.9, 2.3.1.86 | cje:Cj1400c | -
rxn34716_c: Enoyl-[Acyl-Carrier-Protein] Reductase (Nadph) (N-C4:0) | NADPH + 2 H+ + But-2-enoyl-[acyl-carrier protein] ⇌ NADP + Butyryl-ACP | cytosol | 1.3.1.10 | cje:Cj1400c | -
rxn31325_c: Fatty-Acid Synthase | D-3-Hydroxydodecanoyl-[acp] ⇌ (2E)-Dodecenoyl-[acp] + H2O | cytosol | 2.3.1.85, 2.3.1.86, 4.2.1.58 | cjm:CJM1_0257 | -
rxn25749_c: Trans Dodec-2-Enoyl-[Acp] Reductase | NAD + Dodecanoyl-ACP ⇌ NADH + 2 H+ + (2E)-Dodecenoyl-[acp] | cytosol | 1.3.1.9, 2.3.1.86 | cje:Cj1400c | -
rxn34710_c: Enoyl-[Acyl-Carrier-Protein] Reductase (Nadph) (N-C12:0) | NADPH + 2 H+ + (2E)-Dodecenoyl-[acp] ⇌ NADP + Dodecanoyl-ACP | cytosol | 1.3.1.10, 1.3.1.39, 2.3.1.85 | cje:Cj1400c | -
rxn31326_c: Fatty-Acid Synthase | HMA ⇌ (2E)-Tetradecenoyl-[acp] + H2O | cytosol | 2.3.1.85, 2.3.1.86, 4.2.1.59 | cjm:CJM1_0257 | -
rxn31275_c: C-acyltransferase(decarboxylating, oxoacyl- and enoyl-reducing) | NAD + Myristoyl-ACP ⇌ NADH + 2 H+ + (2E)-Tetradecenoyl-[acp] | cytosol | 1.3.1.9, 2.3.1.86 | cje:Cj1400c | -
rxn30116_c: C-acyltransferase(decarboxylating, oxoacyl- and enoyl-reducing and | NADP + Myristoyl-ACP ⇌ NADPH + 2 H+ + (2E)-Tetradecenoyl-[acp] | cytosol | 1.3.1.10, 2.3.1.85 | cje:Cj1400c | -
rxn31327_c: Fatty-Acid Synthase | 2 H+ + R-3-hydroxypalmitoyl-acyl-carrierprotein- ⇌ (2E)-Hexadecenoyl-[acp] + H2O | cytosol | 2.3.1.85, 2.3.1.86, 4.2.1.61 | cjm:CJM1_0257 | -
rxn31887_c: Hexadecanoyl-[Acyl-Carrier Protein:Malonyl-Coa | NADPH + H+ + (2E)-Hexadecenoyl-[acp] ⇌ NADP + hexadecanoyl-acp | cytosol | 1.3.1.10, 2.3.1.85 | cje:Cj1400c | -
rxn31277_c: 2enoyl-acp reductase (c16:0) | NAD + hexadecanoyl-acp ⇌ NADH + H+ + (2E)-Hexadecenoyl-[acp] | cytosol | 1.3.1.9, 2.3.1.86 | cje:Cj1400c | -